One subsystem of TRUNC_100 (petemeng/metagenomics-best-practices), a genome-scale metabolic model of an organism or community that the file does not name: 7 reactions and 1 gene.

- PRPP + Adenine => H+ + AMP + PPi in the cytosol. AMP:diphosphate phospho-D-ribosyltransferase (EC 2.4.2.7), encoded by TRUNC_100__k141_56149_17. KEGG R00190; MetaNetX MNXR95482.
- PRPP + HYXN => H+ + PPi + IMP in the cytosol. IMP:diphosphate phospho-D-ribosyltransferase (EC 2.4.2.8), no gene assigned. KEGG R01132; MetaNetX MNXR100752.
- PRPP + Guanine => H+ + PPi + GMP in the cytosol. GMP:diphosphate 5-phospho-alpha-D-ribosyltransferase (EC 2.4.2.7), encoded by TRUNC_100__k141_56149_17. KEGG R01229; MetaNetX MNXR100409.
- PRPP + XAN => H+ + PPi + XMP in the cytosol. XMP:pyrophosphate phosphoribosyltransferase (EC 2.4.2.8), no gene assigned. KEGG R02142; MetaNetX MNXR105243.
- PRPP + Mercaptopurine <=> PPi + 6-Thioinosine 5'-monophosphate in the cytosol. 6-thioinosine 5'-monophosphate:diphosphate phospho-D-ribosyltransferase (EC 2.4.2.8), no gene assigned. KEGG R08237; MetaNetX MNXR95099.
- PRPP + 6-Methylmercaptopurine => PPi + 6-Methylthioinosine-5'-monophosphate in the cytosol. 6-methylthiopurine 5'-monophosphate ribonucleotide:diphosphate phospho-D-ribosyltransferase (EC 2.4.2.8), no gene assigned. KEGG R08238; MetaNetX MNXR111796.
- PRPP + Thioguanine <=> PPi + 6-Thioguanosine monophosphate in the cytosol. 6-thioguanosine monophosphate:diphosphate phospho-D-ribosyltransferase (EC 2.4.2.8), no gene assigned. KEGG R08245; MetaNetX MNXR104799.

Subsystem: guanine and guanosine salvage II